1496.2549.PATRIC.KEGGprot.bhi (csbl/cdifficile_diet_interactions): Butanoate metabolism
Organism: an organism or community that the file does not name
7 reactions and 16 genes.
The model file names no subsystems; reactions are grouped by the subsystem or pathway that their identifiers have in BiGG, VMH, KEGG or MetaCyc, so a group may be only a fragment of its pathway.
Identifiers like cdf:CD630_01120 are KEGG genes, often of other species, which seem to stand in for this genome's matching genes.

1. Butanoyl-Coa:Phosphate Butanoyltransferase, EC 2.3.1.19
   Phosphate + Butyryl-CoA <-> Butanoylphosphate + CoA  (cytosol)
   Genes: cdf:CD630_01120 or cdf:CD630_24250 or ddf:DEFDS_1240 or cdf:CD630_07150 or cni:Calni_0776

2. Atp:Butanoate 1-Phosphotransferase, EC 2.7.2.7
   ATP + Butyrate <-> Butanoylphosphate + ADP  (cytosol)
   Genes: cdf:CD630_23790 or cdf:CD630_01130 or cdf:CD630_24260

3. Vinylacetyl-CoA delta3-delta2-isomerase, EC 5.3.3.3
   3-Butenoyl-CoA <-> Crotonyl-CoA  (cytosol)
   Genes: cdf:CD630_23410

4. Succinate-Semialdehyde:Nadp+ Oxidoreductase (Coa-Acylating), EC 1.2.1.76
   NADPH + H+ + Succinyl-CoA <-> 4-Oxobutanoate + NADP + CoA  (cytosol)
   Genes: cdf:CD630_23420

5. 4-Hydroxybutanoate:NAD+ oxidoreductase, EC 1.1.1.61, 1.2.1.16
   NADH + H+ + 4-Oxobutanoate <-> NAD + 4-Hydroxybutanoate  (cytosol)
   Genes: cdc:CD196_2181

6. RXN-8889, EC 2.8.3.-
   4-Hydroxybutanoate + Acetyl-CoA <-> 4-Hydroxybutyryl-CoA + Acetate  (cytosol)
   Genes: cdf:CD630_23390 or med:MELS_0437 or ctyk:CTK_C07660

7. Butanoyl-CoA:acetate CoA-transferase, EC 2.8.3.8
   Butyryl-CoA + Acetate <-> Butyrate + Acetyl-CoA  (cytosol)
   Genes: cdc:CD196_2518 or cdc:CD196_2519